Pyrimidine synthesis in an organism or community that the file does not name
Subsystem of Aliivibrio_sp_A31_bc75_testmultiplegenomes (TheMEMOLab/SalmonMicrobialGenomeAtlas_SMGA), a genome-scale metabolic model of an organism or community that the file does not name. It holds 22 reactions and 10 genes.

1. Carbamoyl-Phosphate Synthase (Glutamine-Hydrolysing) (CBPS), EC 6.3.5.5
   2 ATP + L-glutamine + H2O + Bicarbonate -> 2 ADP + Carbamoyl phosphate + L-glutamate + 2 H+ + phosphate  (cytosol)
   Genes: Aliivibrio_sp._A31_bc75__testmultiplegenomes.RAST.CDS.1415 and Aliivibrio_sp._A31_bc75__testmultiplegenomes.RAST.CDS.1416

2. aspartate carbamoyltransferase (ASPCT), EC 2.1.3.2
   L-aspartate + Carbamoyl phosphate -> N-Carbamoyl-L-aspartate + H+ + phosphate  (cytosol)
   Genes: Aliivibrio_sp._A31_bc75__testmultiplegenomes.RAST.CDS.2298 or Aliivibrio_sp._A31_bc75__testmultiplegenomes.RAST.CDS.2297

3. Dihydroorotase (DHORTS), EC 3.5.2.3
   (S)-dihydroorotate + H2O <-> N-Carbamoyl-L-aspartate + H+  (cytosol)
   Genes: Aliivibrio_sp._A31_bc75__testmultiplegenomes.RAST.CDS.3724

4. CTP Synthase (Glutamine) (CTPS2), EC 6.3.4.2
   ATP + L-glutamine + H2O + UTP -> ADP + CTP + L-glutamate + 2 H+ + phosphate  (cytosol)
   Genes: Aliivibrio_sp._A31_bc75__testmultiplegenomes.RAST.CDS.2404

5. dihydoorotic acid dehydrogenase (quinone8) (DHORD2)
   (S)-dihydroorotate + Ubiquinone-8 -> Orotate + Ubiquinol-8  (cytosol)
   Genes: Aliivibrio_sp._A31_bc75__testmultiplegenomes.RAST.CDS.525

6. Orotidine-5-phosphate pyrophosphate phosphoribosyltransferase (OROTPT)
   Orotate + 5-Phospho-alpha-D-ribose 1-diphosphate -> Orotidine 5-phosphate + Diphosphate  (cytosol)
   Genes: Aliivibrio_sp._A31_bc75__testmultiplegenomes.RAST.CDS.1778

7. Orotidine-5-Phosphate Decarboxylase (OMPDC), EC 4.1.1.23
   H+ + Orotidine 5-phosphate -> CO2 + UMP  (cytosol)
   Genes: Aliivibrio_sp._A31_bc75__testmultiplegenomes.RAST.CDS.2706

8. dihydroorotic acid (menaquinone-8) (DHORD5)
   (S)-dihydroorotate + Menaquinone 8 -> Menaquinol 8 + Orotate  (cytosol)
   Genes: Aliivibrio_sp._A31_bc75__testmultiplegenomes.RAST.CDS.525

9. Uridine Kinase (ATP:Uridine) (URIK1), EC 2.7.1.213, 2.7.1.48
   ATP + Uridine -> ADP + H+ + UMP  (cytosol)
   Genes: Aliivibrio_sp._A31_bc75__testmultiplegenomes.RAST.CDS.2709

10. cytidine kinase (dCTP:Cytidine) (URIK10)
   Cytidine + dCTP -> CMP + dCDP + H+  (cytosol)
   Genes: Aliivibrio_sp._A31_bc75__testmultiplegenomes.RAST.CDS.2709

11. cytidine kinase (dUTP:Cytidine) (URIK11)
   Cytidine + dUTP -> CMP + dUDP + H+  (cytosol)
   Genes: Aliivibrio_sp._A31_bc75__testmultiplegenomes.RAST.CDS.2709

12. cytidine kinase (dATP:Cytidine) (URIK12)
   Cytidine + dATP -> CMP + dADP + H+  (cytosol)
   Genes: Aliivibrio_sp._A31_bc75__testmultiplegenomes.RAST.CDS.2709

13. cytidine kinase (dGTP:Cytidine) (URIK13)
   Cytidine + dGTP -> CMP + dGDP + H+  (cytosol)
   Genes: Aliivibrio_sp._A31_bc75__testmultiplegenomes.RAST.CDS.2709

14. cytidine kinase (dTTP:Cytidine) (URIK14)
   Cytidine + dTTP -> CMP + dTDP + H+  (cytosol)
   Genes: Aliivibrio_sp._A31_bc75__testmultiplegenomes.RAST.CDS.2709

15. uridine kinase (GTP:Uridine) (URIK2), EC 2.7.1.48
   GTP + Uridine -> GDP + H+ + UMP  (cytosol)
   Genes: Aliivibrio_sp._A31_bc75__testmultiplegenomes.RAST.CDS.2709

16. uridine kinase (ITP:Uridine) (URIK3), EC 2.7.1.48
   ITP(3-) + Uridine -> H+ + IDP(3-) + UMP  (cytosol)
   Genes: Aliivibrio_sp._A31_bc75__testmultiplegenomes.RAST.CDS.2709

17. uridine kinase (UTP:Uridine) (URIK4)
   Uridine + UTP -> H+ + UDP + UMP  (cytosol)
   Genes: Aliivibrio_sp._A31_bc75__testmultiplegenomes.RAST.CDS.2709

18. uridine kinase (dCTP:Uridine) (URIK5)
   dCTP + Uridine -> dCDP + H+ + UMP  (cytosol)
   Genes: Aliivibrio_sp._A31_bc75__testmultiplegenomes.RAST.CDS.2709

19. uridine kinase (dUTP:Uridine) (URIK6)
   dUTP + Uridine -> dUDP + H+ + UMP  (cytosol)
   Genes: Aliivibrio_sp._A31_bc75__testmultiplegenomes.RAST.CDS.2709

20. uridine kinase (dATP:Uridine) (URIK7)
   dATP + Uridine -> dADP + H+ + UMP  (cytosol)
   Genes: Aliivibrio_sp._A31_bc75__testmultiplegenomes.RAST.CDS.2709

21. uridine kinase (dGTP:Uridine) (URIK8)
   dGTP + Uridine -> dGDP + H+ + UMP  (cytosol)
   Genes: Aliivibrio_sp._A31_bc75__testmultiplegenomes.RAST.CDS.2709

22. uridine kinase (dTTP:Uridine) (URIK9)
   dTTP + Uridine -> dTDP + H+ + UMP  (cytosol)
   Genes: Aliivibrio_sp._A31_bc75__testmultiplegenomes.RAST.CDS.2709

Genes: Aliivibrio_sp._A31_bc75__testmultiplegenomes.RAST.CDS.2298, Aliivibrio_sp._A31_bc75__testmultiplegenomes.RAST.CDS.2297, Aliivibrio_sp._A31_bc75__testmultiplegenomes.RAST.CDS.1415, Aliivibrio_sp._A31_bc75__testmultiplegenomes.RAST.CDS.1416, Aliivibrio_sp._A31_bc75__testmultiplegenomes.RAST.CDS.2404, Aliivibrio_sp._A31_bc75__testmultiplegenomes.RAST.CDS.525, Aliivibrio_sp._A31_bc75__testmultiplegenomes.RAST.CDS.3724, Aliivibrio_sp._A31_bc75__testmultiplegenomes.RAST.CDS.2706, Aliivibrio_sp._A31_bc75__testmultiplegenomes.RAST.CDS.1778, Aliivibrio_sp._A31_bc75__testmultiplegenomes.RAST.CDS.2709